AGORA2 Clostridium clostridioforme 2 1 49FAA: D-Arginine and D-ornithine metabolism
Organism: Clostridium clostridioforme 2 1 49FAA
3 reactions and 2 genes.

1. Ornithine racemase
   Ornithine ⇌ D-ornithinium(1+)  (cytosol)
   Genes: WP_002586636.1

2. D-threo-2,4-diaminopentanoate:NAD+ oxidoreductase (deaminating)
   2,4-Diaminopentanoate + H2O + NAD+ ⇌ 2-Amino-4-oxopentanoate + H+ + NADH + Ammonium  (cytosol)
   Genes: WP_003525383.1

3. D-threo-2,4-diaminopentanoate:NADP+ oxidoreductase(phosphorylating)
   2,4-Diaminopentanoate + H2O + NADP+ ⇌ 2-Amino-4-oxopentanoate + H+ + NADPH + Ammonium  (cytosol)
   Genes: WP_003525383.1